Cardiolipin Biosynthesis CL(16:0/18:1(9Z)/18:2(9Z,12Z)/18:2(9Z,12Z)) (SMP0098478, PW099501)

Organism: Drosophila melanogaster
Category: Metabolite Pathway / Metabolic

Description
Cardiolipin (CL) is an important component of the inner mitochondrial membrane where it constitutes about 20% of the total lipid composition. It is essential for the optimal function of numerous enzymes that are involved in mitochondrial energy metabolism (Wikipedia). Cardiolipin biosynthesis occurs mainly in the mitochondria, but there also exists an alternative synthesis route for CDP-diacylglycerol that takes place in the endoplasmic reticulum. This second route may supplement this pathway. All membrane-localized enzymes are coloured dark green in the image. First, dihydroxyacetone phosphate (or glycerone phosphate) from glycolysis is used by the cytosolic enzyme glycerol-3-phosphate dehydrogenase [NAD(+)] to synthesize sn-glycerol 3-phosphate. Second, the mitochondrial outer membrane enzyme glycerol-3-phosphate acyltransferase esterifies an acyl-group to the sn-1 position of sn-glycerol 3-phosphate to form 1-acyl-sn-glycerol 3-phosphate (lysophosphatidic acid or LPA). Third, the enzyme 1-acyl-sn-glycerol-3-phosphate acyltransferase converts LPA into phosphatidic acid (PA or 1,2-diacyl-sn-glycerol 3-phosphate) by esterifying an acyl-group to the sn-2 position of the glycerol backbone. PA is then transferred to the inner mitochondrial membrane to continue cardiolipin synthesis. Fourth, magnesium-dependent phosphatidate cytidylyltransferase catalyzes the conversion of PA into CDP-diacylglycerol. Fifth, CDP-diacylglycerol--glycerol-3-phosphate 3-phosphatidyltransferase synthesizes phosphatidylglycerophosphate (PGP). Sixth, phosphatidylglycerophosphatase and protein-tyrosine phosphatase dephosphorylates PGP to form phosphatidylglycerol (PG). Last, cardiolipin synthase catalyzes the synthesis of cardiolipin by transferring a phosphatidyl group from a second CDP-diacylglycerol to PG. It requires a divalent metal cation cofactor.

Reactions and transport
1. NADH + Dihydroxyacetone phosphate + Hydrogen Ion => NAD + Glycerol 3-phosphate; enzyme: Glycerol-3-phosphate dehydrogenase [NAD(+)], cytoplasmic (Gpdh)
2. Palmityl-CoA + Glycerol 3-phosphate => Coenzyme A + LPA(16:0/0:0); enzyme: BcDNA.GH07066 (mino)
3. Oleoyl-CoA + LPA(16:0/0:0) => Coenzyme A + PA(16:0/18:1(9Z)); enzyme: 1-acyl-sn-glycerol-3-phosphate acyltransferase (Agpat1)
4. Transport: PA(16:0/18:1(9Z)) [Mitochondrial Outer Membrane] => PA(16:0/18:1(9Z)) [Mitochondrial Inner Membrane]
5. PA(16:0/18:1(9Z)) + Cytidine triphosphate => CDP-DG(16:0/18:1(9Z)) + Pyrophosphate; enzyme: Phosphatidate cytidylyltransferase (CdsA-RA); EC 2.7.7.41
6. CDP-DG(16:0/18:1(9Z)) + Glycerol 3-phosphate => Cytidine monophosphate + PGP(16:0/18:1(9Z)); enzyme: CDP-diacylglycerol--glycerol-3-phosphate 3-phosphatidyltransferase (PL D); EC 2.7.8.5
7. Water + PGP(16:0/18:1(9Z)) => PG(16:0/18:1(9Z)) + Phosphate; enzyme: Phosphatidylglycerophosphatase and protein-tyrosine phosphatase 1 (PTPMT1)
8. CDP-DG(18:2(9Z,12Z)/18:2(9Z,12Z)) + PG(16:0/18:1(9Z)) => Cytidine monophosphate + CL(16:0/18:1(9Z)/18:2(9Z,12Z)/18:2(9Z,12Z)); enzyme: Probable cardiolipin synthase (CMP-forming) (CLS)

Linked pathways
Glycolysis via Dihydroxyacetone phosphate

Proteins
Phosphatidate cytidylyltransferase (CdsA-RA, B6IDT4); BcDNA.GH07066 (mino, Q9Y137); 1-acyl-sn-glycerol-3-phosphate acyltransferase (Agpat1, Q9VYJ4); Glycerol-3-phosphate dehydrogenase [NAD(+)], cytoplasmic (Gpdh, Q9VML0); CDP-diacylglycerol--glycerol-3-phosphate 3-phosphatidyltransferase (PL D, Q9VE36); Phosphatidylglycerophosphatase and protein-tyrosine phosphatase 1 (PTPMT1, Q9VCI6); Probable cardiolipin synthase (CMP-forming) (CLS, Q9VBN4)

Metabolites
CDP-DG(16:0/18:1(9Z)); CDP-DG(18:2(9Z,12Z)/18:2(9Z,12Z)); CL(16:0/18:1(9Z)/18:2(9Z,12Z)/18:2(9Z,12Z)); Coenzyme A; Cytidine monophosphate; Cytidine triphosphate; Dihydroxyacetone phosphate; Glycerol 3-phosphate; Hydrogen Ion; LPA(16:0/0:0); NAD; NADH; Oleoyl-CoA; PA(16:0/18:1(9Z)); PG(16:0/18:1(9Z)); PGP(16:0/18:1(9Z)); Palmityl-CoA; Phosphate; Pyrophosphate; Water

References
PMID 21676256, PMID 22409430, PMID 21985965, PMID 10731132, PMID 12537568, PMID 12537572